# Biosynthesis of various other secondary metabolites - Shigella flexneri 301 (serotype 2a)
KEGG pathway sfl00997
Organism: Shigella flexneri 301 (serotype 2a) (Prokaryotes > Bacteria > Enterobacteria > Shigella)
Derived from the reference map by orthology, which does not show that the pathway is active here.
Class: Metabolism > Biosynthesis of other secondary metabolites

[Reactions]
L-Lysine => N6-Hydroxy-L-lysine. L-Lysine + Oxygen + NADPH + H+ <=> N6-Hydroxy-L-lysine + NADP+ + H2O (R00448, EC 1.14.13.59). Catalysed by lysine N6-hydroxylase: iucD (SF3718).
N6-Hydroxy-L-lysine => N6-Acetyl-N6-hydroxy-L-lysine. Acetyl-CoA + N6-Hydroxy-L-lysine <=> CoA + N6-Acetyl-N6-hydroxy-L-lysine (R03168, EC 2.3.1.102). Catalysed by acetyl CoA:N6-hydroxylysine acetyl transferase: iucB (SF3716).
N6-Acetyl-N6-hydroxy-L-lysine => N2-Citryl-N6-acetyl-N6-hydroxy-L-lysine. Citrate + N6-Acetyl-N6-hydroxy-L-lysine + ATP <=> N2-Citryl-N6-acetyl-N6-hydroxy-L-lysine + AMP + Diphosphate (R10090, EC 6.3.2.38). Catalysed by N2-citryl-N6-acetyl-N6-hydroxylysine synthase: iucA (SF3715).
N2-Citryl-N6-acetyl-N6-hydroxy-L-lysine => Aerobactin. N2-Citryl-N6-acetyl-N6-hydroxy-L-lysine + N6-Acetyl-N6-hydroxy-L-lysine + ATP <=> Aerobactin + AMP + Diphosphate (R10091, EC 6.3.2.39). Catalysed by aerobactin synthase: iucC (SF3717).
